# Folate biosynthesis - Escherichia coli P12b
KEGG pathway elp00790
Organism: Escherichia coli P12b (Prokaryotes > Bacteria > Enterobacteria > Escherichia)
Genes are placed on KEGG's reference pathway by orthology. The organism may not use every step.
Class: Metabolism > Metabolism of cofactors and vitamins

## Tetrahydrofolate biosynthesis, GTP => THF (module M00126, complete in this genome)
1) GTP => Formamidopyrimidine nucleoside triphosphate. GTP + H2O <=> Formamidopyrimidine nucleoside triphosphate (R00428, EC 3.5.4.16). Catalysed by GTP cyclohydrolase IA: folE (P12B_c2247).
2) Formamidopyrimidine nucleoside triphosphate => 2,5-Diaminopyrimidine nucleoside triphosphate. Formamidopyrimidine nucleoside triphosphate + H2O <=> 2,5-Diaminopyrimidine nucleoside triphosphate + Formate (R05046, EC 3.5.4.16). Catalysed by GTP cyclohydrolase IA: folE.
3) 2,5-Diaminopyrimidine nucleoside triphosphate <=> 2,5-Diamino-6-(5'-triphosphoryl-3',4'-trihydroxy-2'-oxopentyl)-amino-4-oxopyrimidine (R05048, EC 3.5.4.16). Catalysed by GTP cyclohydrolase IA: folE.
4) 2,5-Diamino-6-(5'-triphosphoryl-3',4'-trihydroxy-2'-oxopentyl)-amino-4-oxopyrimidine => 7,8-Dihydroneopterin 3'-triphosphate. 7,8-Dihydroneopterin 3'-triphosphate + H2O <=> 2,5-Diamino-6-(5'-triphosphoryl-3',4'-trihydroxy-2'-oxopentyl)-amino-4-oxopyrimidine (R04639, EC 3.5.4.16). Catalysed by GTP cyclohydrolase IA: folE.
5) 7,8-Dihydroneopterin 3'-triphosphate => Dihydroneopterin phosphate. 7,8-Dihydroneopterin 3'-triphosphate + H2O <=> Dihydroneopterin phosphate + Diphosphate (R04638, EC 3.6.1.67). Catalysed by dihydroneopterin triphosphate diphosphatase: ntpA (P12B_c1220).
6) Dihydroneopterin phosphate => 7,8-Dihydroneopterin. Reaction R04621. No gene is listed for this step.
* Alternative to steps 5-6: 7,8-Dihydroneopterin 3'-triphosphate => 7,8-Dihydroneopterin. 7,8-Dihydroneopterin 3'-triphosphate + 3 H2O <=> 7,8-Dihydroneopterin + 3 Orthophosphate (R04620, EC 3.1.3.1). Catalysed by alkaline phosphatase: phoA (P12B_c0399).
7) 7,8-Dihydroneopterin => 6-(Hydroxymethyl)-7,8-dihydropterin. 7,8-Dihydroneopterin <=> Glycolaldehyde + 6-(Hydroxymethyl)-7,8-dihydropterin (R03504, EC 4.1.2.25). Catalysed by 7,8-dihydroneopterin aldolase/epimerase/oxygenase: folB (P12B_c3154).
8) 6-(Hydroxymethyl)-7,8-dihydropterin => 6-Hydroxymethyl-7,8-dihydropterin diphosphate. ATP + 6-(Hydroxymethyl)-7,8-dihydropterin <=> AMP + 6-Hydroxymethyl-7,8-dihydropterin diphosphate (R03503, EC 2.7.6.3). Catalysed by 2-amino-4-hydroxy-6-hydroxymethyldihydropteridine diphosphokinase: folK (P12B_c0129).
9) From the product of step 7: 6-(Hydroxymethyl)-7,8-dihydropterin => Dihydropteroate. 6-(Hydroxymethyl)-7,8-dihydropterin + 4-Aminobenzoate <=> Dihydropteroate + H2O (R03066, EC 2.5.1.15). Catalysed by dihydropteroate synthase: folP (P12B_c3294).
10) From the product of step 8: 6-Hydroxymethyl-7,8-dihydropterin diphosphate => Dihydropteroate. 6-Hydroxymethyl-7,8-dihydropterin diphosphate + 4-Aminobenzoate <=> Diphosphate + Dihydropteroate (R03067, EC 2.5.1.15). Catalysed by dihydropteroate synthase: folP.
11) Dihydropteroate => Dihydrofolate. ATP + Dihydropteroate + L-Glutamate <=> ADP + Orthophosphate + Dihydrofolate (R02237, EC 6.3.2.12, 6.3.2.17). Catalysed by dihydrofolate synthase / folylpolyglutamate synthase: folC (P12B_c2408).
12) Dihydrofolate <=> Tetrahydrofolate. Tetrahydrofolate + NAD+ <=> Dihydrofolate + NADH + H+ (R00936, EC 1.5.1.3). Catalysed by dihydrofolate reductase: folA (P12B_c0043); dihydromonapterin reductase / dihydrofolate reductase: ydgB (P12B_c1477). Alternatively: Tetrahydrofolate + NADP+ <=> Dihydrofolate + NADPH + H+ (R00939, EC 1.5.1.3). Catalysed by dihydrofolate reductase: folA; dihydromonapterin reductase / dihydrofolate reductase: ydgB.

## PreQ1 biosynthesis, GTP => 7-Aminomethyl-7-deazaguanine (module M00988, complete in this genome)
1) GTP => Formamidopyrimidine nucleoside triphosphate. Reaction R00428 (folE), as in step 1 of module M00126.
2) Formamidopyrimidine nucleoside triphosphate => 2,5-Diaminopyrimidine nucleoside triphosphate. Reaction R05046 (folE), as in step 2 of module M00126.
3) 2,5-Diaminopyrimidine nucleoside triphosphate => 2,5-Diamino-6-(5'-triphosphoryl-3',4'-trihydroxy-2'-oxopentyl)-amino-4-oxopyrimidine. Reaction R05048 (folE), as in step 3 of module M00126.
4) 2,5-Diamino-6-(5'-triphosphoryl-3',4'-trihydroxy-2'-oxopentyl)-amino-4-oxopyrimidine => 7,8-Dihydroneopterin 3'-triphosphate. Reaction R04639 (folE), as in step 4 of module M00126.
5) 7,8-Dihydroneopterin 3'-triphosphate => 6-Carboxy-5,6,7,8-tetrahydropterin. 7,8-Dihydroneopterin 3'-triphosphate + H2O <=> 6-Carboxy-5,6,7,8-tetrahydropterin + Acetaldehyde + Triphosphate (R09959, EC 4.1.2.50). Catalysed by 6-pyruvoyltetrahydropterin/6-carboxytetrahydropterin synthase: ygcM (P12B_c2864).
6) 6-Carboxy-5,6,7,8-tetrahydropterin => 7-Carboxy-7-carbaguanine. 6-Carboxy-5,6,7,8-tetrahydropterin <=> 7-Carboxy-7-carbaguanine + Ammonia (R10002, EC 4.3.99.3). Catalysed by 7-carboxy-7-deazaguanine synthase: P12B_c2875.
7) 7-Carboxy-7-carbaguanine => 7-Cyano-7-carbaguanine. 2 ATP + Ammonia + 7-Carboxy-7-carbaguanine <=> 2 AMP + 2 Diphosphate + 7-Cyano-7-carbaguanine (R09978, EC 6.3.4.20). Catalysed by 7-cyano-7-deazaguanine synthase: queC (P12B_c0458).
8) 7-Cyano-7-carbaguanine => 7-Aminomethyl-7-carbaguanine. 7-Aminomethyl-7-carbaguanine + 2 NADP+ <=> 7-Cyano-7-carbaguanine + 2 NADPH + 2 H+ (R07605, EC 1.7.1.13). Catalysed by 7-cyano-7-deazaguanine reductase: queF (P12B_c2892).

## Molybdenum cofactor biosynthesis, GTP => molybdenum cofactor (module M00880, complete in this genome)
1) GTP => (8S)-3',8-Cyclo-7,8-dihydroguanosine 5'-triphosphate. GTP + S-Adenosyl-L-methionine + Reduced acceptor <=> (8S)-3',8-Cyclo-7,8-dihydroguanosine 5'-triphosphate + 5'-Deoxyadenosine + L-Methionine + Acceptor (R09394, EC 4.1.99.22). Catalysed by GTP 3',8-cyclase: moaA (P12B_c0771).
2) (8S)-3',8-Cyclo-7,8-dihydroguanosine 5'-triphosphate => Precursor Z. (8S)-3',8-Cyclo-7,8-dihydroguanosine 5'-triphosphate + H2O <=> Precursor Z + Diphosphate (R11372, EC 4.6.1.17). Catalysed by cyclic pyranopterin monophosphate synthase: moaC (P12B_c0773).
3) Precursor Z => Molybdopterin. Precursor Z + 2 Thiocarboxy-[sulfur-carrier protein] <=> Molybdopterin + 2 Sulfur-carrier protein (R09395, EC 2.8.1.12). Catalysed by molybdopterin synthase catalytic subunit: moaE (P12B_c0775).
4) Molybdopterin => Adenylated molybdopterin. ATP + Molybdopterin <=> Diphosphate + Adenylated molybdopterin (R09726, EC 2.7.7.75). Catalysed by molybdopterin adenylyltransferase: moaB (P12B_c0772); molybdopterin adenylyltransferase: mogA (P12B_c0008).
5) Adenylated molybdopterin => Molybdoenzyme molybdenum cofactor. Adenylated molybdopterin + Molybdate <=> Molybdoenzyme molybdenum cofactor + AMP + H2O (R09735, EC 2.10.1.1). Catalysed by molybdopterin molybdotransferase: moeA (P12B_c0812).

## Further reactions
* GTP => 2,5-Diamino-6-(5-phospho-D-ribosylamino)pyrimidin-4(3H)-one. GTP + 4 H2O <=> Formate + 2,5-Diamino-6-(5-phospho-D-ribosylamino)pyrimidin-4(3H)-one + 2 Orthophosphate (R00425, EC 3.5.4.25). Catalysed by GTP cyclohydrolase II: ribA (P12B_c1813).
* 7,8-Dihydroneopterin 3'-triphosphate => 6-Pyruvoyltetrahydropterin. 7,8-Dihydroneopterin 3'-triphosphate <=> 6-Pyruvoyltetrahydropterin + Triphosphate (R04286, EC 4.2.3.12). Catalysed by 6-pyruvoyltetrahydropterin/6-carboxytetrahydropterin synthase: ygcM.
* 7,8-Dihydroneopterin 3'-triphosphate <=> 7,8-Dihydromonapterin 3'-triphosphate (R11082, EC 5.1.99.7). Catalysed by D-erythro-7,8-dihydroneopterin triphosphate epimerase: folX (P12B_c2396).
* 7,8-Dihydroneopterin => 7,8-Dihydroxanthopterin. 7,8-Dihydroneopterin + Oxygen <=> 7,8-Dihydroxanthopterin + Formate + Glycolaldehyde (R11037, EC 1.13.11.81). Catalysed by 7,8-dihydroneopterin aldolase/epimerase/oxygenase: folB.
* 7,8-Dihydroneopterin <=> 7,8-Dihydromonapterin (R11073, EC 5.1.99.8). Catalysed by 7,8-dihydroneopterin aldolase/epimerase/oxygenase: folB.
* 7,8-Dihydromonapterin => 5,6,7,8-Tetrahydromonapterin. 5,6,7,8-Tetrahydromonapterin + NADP+ <=> 7,8-Dihydromonapterin + NADPH + H+ (R11019, EC 1.5.1.50). Catalysed by dihydromonapterin reductase / dihydrofolate reductase: ydgB.
* Dihydrofolate <=> Folate. Dihydrofolate + NAD+ <=> Folate + NADH + H+ (R02235, EC 1.5.1.3). Catalysed by dihydrofolate reductase: folA.
* Folate => Tetrahydrofolate. Tetrahydrofolate + 2 NAD+ <=> Folate + 2 NADH + 2 H+ (R00937, EC 1.5.1.3). Catalysed by dihydrofolate reductase: folA.
* Tetrahydrofolate <=> THF-L-glutamate. ATP + Tetrahydrofolate + L-Glutamate <=> ADP + Orthophosphate + THF-L-glutamate (R00942, EC 6.3.2.17). Catalysed by dihydrofolate synthase / folylpolyglutamate synthase: folC.
* Folate => Tetrahydrofolate. Tetrahydrofolate + 2 NADP+ <=> Folate + 2 NADPH + 2 H+ (R00940, EC 1.5.1.3). Catalysed by dihydrofolate reductase: folA.
* Dihydrofolate <=> Folate. Dihydrofolate + NADP+ <=> Folate + NADPH + H+ (R02236, EC 1.5.1.3). Catalysed by dihydrofolate reductase: folA.
* 7,8-Dihydrobiopterin => Tetrahydrobiopterin. Tetrahydrobiopterin + NADP+ <=> 7,8-Dihydrobiopterin + NADPH + H+ (R11765, EC 1.5.1.3). Catalysed by dihydrofolate reductase: folA.
* Molybdoenzyme molybdenum cofactor => Guanylyl molybdenum cofactor. Molybdoenzyme molybdenum cofactor + GTP <=> Guanylyl molybdenum cofactor + Diphosphate (R11581, EC 2.7.7.77). Catalysed by molybdenum cofactor guanylyltransferase: mobA (P12B_c3974).
* Molybdoenzyme molybdenum cofactor => Cytidylyl molybdenum cofactor. Molybdoenzyme molybdenum cofactor + CTP <=> Cytidylyl molybdenum cofactor + Diphosphate (R11582, EC 2.7.7.76). Catalysed by molybdenum cofactor cytidylyltransferase: P12B_c2975.
* Chorismate => 4-Amino-4-deoxychorismate. Chorismate + L-Glutamine <=> 4-Amino-4-deoxychorismate + L-Glutamate (R01716, EC 2.6.1.85). Catalysed by para-aminobenzoate synthetase component II: pabA (P12B_c3460); para-aminobenzoate synthetase component I: pabB (P12B_c1270).
* 4-Amino-4-deoxychorismate => 4-Aminobenzoate. 4-Amino-4-deoxychorismate <=> 4-Aminobenzoate + Pyruvate (R05553, EC 4.1.3.38). Catalysed by 4-amino-4-deoxychorismate lyase: pabC (P12B_c2011).
* THF-polyglutamate <=> THF-polyglutamate. ATP + THF-polyglutamate(n) + L-Glutamate <=> ADP + Orthophosphate + THF-polyglutamate(n+1) (R04241, EC 6.3.2.17). Catalysed by dihydrofolate synthase / folylpolyglutamate synthase: folC.

## Modules complete in this genome
* Tetrahydrofolate biosynthesis, GTP => THF (M00126)
* Molybdenum cofactor biosynthesis, GTP => molybdenum cofactor (M00880)
* PreQ1 biosynthesis, GTP => 7-Aminomethyl-7-deazaguanine (M00988)
